# De Novo Triacylglycerol Biosynthesis TG(15:0/22:2(13Z,16Z)/22:1(13Z)) (SMP0151647)

Organism: Bos taurus
Category: Metabolite Pathway / Metabolic
Propagated by homology from SMP0017392

## Summary
A triglyceride (TG, triacylglycerol, TAG, or triacylglyceride) is an ester derived from glycerol and three fatty acids. Triglycerides are the main constituents of body fat in humans and other animals, as well as vegetable fat. They are also present in the blood to enable the bidirectional transference of adipose fat and blood glucose from the liver, and are a major component of human skin oils. (Wikipedia) De novo biosynthesis of triglycerides is also known as the phosphatidic acid pathway, and it is mainly associated with the liver and adipose tissue. All membrane-localized enzymes are coloured dark green in the image. First, dihydroxyacetone phosphate (or glycerone phosphate) from glycolysis is used by the cytosolic enzyme glycerol-3-phosphate dehydrogenase [NAD(+)] to synthesize sn-glycerol 3-phosphate. Second, the mitochondrial outer membrane enzyme glycerol-3-phosphate acyltransferase esterifies an acyl-group to the sn-1 position of sn-glycerol 3-phosphate to form 1-acyl-sn-glycerol 3-phosphate (lysophosphatidic acid or LPA). The next three steps are localized to the endoplasmic reticulum membrane. The enzyme 1-acyl-sn-glycerol-3-phosphate acyltransferase converts LPA into phosphatidic acid (1,2-diacyl-sn-glycerol 3-phosphate) by esterifying an acyl-group to the sn-2 position of the glycerol backbone. Next, magnesium-dependent phosphatidate phosphatase catalyzes the conversion of phosphatidic acid into diacylglycerol. Last, the enzyme diacylglycerol O-acyltransferase synthesizes triacylglycerol from diacylglycerol and a fatty acyl-CoA.

## Reactions among these elements
1. Dihydroxyacetone phosphate + NADH => Glycerol 3-phosphate + NAD; enzyme: Glycerol-3-phosphate dehydrogenase [NAD(+)], cytoplasmic (GPD1)
2. Pentadecanoyl-CoA + Glycerol 3-phosphate => Coenzyme A + LysoPA(15:0/0:0); enzyme: Glycerol-3-phosphate acyltransferase (GNPAT), glycerol-3-phosphate acyltransferase
3. LysoPA(15:0/0:0) + Docosadienoyl-CoA => Coenzyme A + PA(15:0/22:2(13Z,16Z)); enzyme: 1-Acyl-sn-glycerol-3-phosphate acyltransferase (AGPAT1)
4. PA(15:0/22:2(13Z,16Z)) + Water => DG(15:0/22:2(13Z,16Z)/0:0) + Phosphate; enzyme: Phosphatidate phosphatase
5. DG(15:0/22:2(13Z,16Z)/0:0) + Erucoyl-CoA => TG(15:0/22:2(13Z,16Z)/22:1(13Z)) + Coenzyme A; enzyme: Diacylglycerol O-acyltransferase

## Proteins
Glycerol-3-phosphate dehydrogenase [NAD(+)], cytoplasmic (GPD1, Q5EA88)

## Metabolites
Coenzyme A; DG(15:0/22:2(13Z,16Z)/0:0); Dihydroxyacetone phosphate; Docosadienoyl-CoA; Erucoyl-CoA; Glycerol 3-phosphate; Hydrogen Ion; LysoPA(15:0/0:0); NAD; NADH; PA(15:0/22:2(13Z,16Z)); Pentadecanoyl-CoA; Phosphate; TG(15:0/22:2(13Z,16Z)/22:1(13Z)); Water

## References
PMID 16305752, PMID 16276094, PMID 11860120, PMID 19393038, PMID 11827942, PMID 12077321